iRH830_blood_KO_aspta.smbl (St659/SodalisFBAEvolution): Transport, Outer Membrane Porin (part 2 of 2)
Organism: an organism or community that the file does not name
258 reactions.
The model file names no subsystems; reactions are grouped by the subsystem or pathway that their identifiers have in BiGG, VMH, KEGG or MetaCyc, so a group may be only a fragment of its pathway.

- Glycerol 2-phosphate [extracellular space] ⇌ Glycerol 2-phosphate [periplasm]. Glycerol-2-phosphate transport via diffusion (extracellular to periplasm), no gene assigned.
- Glycerol 3-phosphate [extracellular space] ⇌ Glycerol 3-phosphate [periplasm]. Glycerol-3-phosphate transport via diffusion (extracellular to periplasm), no gene assigned.
- (R)-Glycerate [extracellular space] ⇌ (R)-Glycerate [periplasm]. D-glycerate transport via diffusion (extracellular to periplasm), no gene assigned.
- Glycolate C2H3O3 [extracellular space] ⇌ Glycolate C2H3O3 [periplasm]. Glycolate transport via diffusion (extracellular to periplasm), no gene assigned.
- Glycerol [extracellular space] ⇌ Glycerol [periplasm]. Glycerol transport via diffusion (extracellular to periplasm), no gene assigned.
- Glycine [extracellular space] ⇌ Glycine [periplasm]. Glycine transport via diffusion (extracellular to periplasm), no gene assigned.
- GMP C10H12N5O8P [extracellular space] ⇌ GMP C10H12N5O8P [periplasm]. GMP transport via diffusion (extracellular to periplasm), no gene assigned.
- Guanosine [extracellular space] ⇌ Guanosine [periplasm]. Guanosine transport via diffusion (extracellular to periplasm), no gene assigned.
- Oxidized glutathione [extracellular space] ⇌ Oxidized glutathione [periplasm]. Glutathione (ox) transport via diffusion (extracellular to periplasm), no gene assigned.
- Reduced glutathione [extracellular space] ⇌ Reduced glutathione [periplasm]. Glutathione transport via diffusion (extracellular to periplasm), no gene assigned.
- GTP C10H12N5O14P3 [extracellular space] ⇌ GTP C10H12N5O14P3 [periplasm]. GTP transport via diffusion (extracellular to periplasm), no gene assigned.
- Hydrogen peroxide [extracellular space] ⇌ Hydrogen peroxide [periplasm]. Hydrogen peroxide transport via diffusion (external), no gene assigned.
- H2O [extracellular space] ⇌ H2O [periplasm]. H2O transport via diffusion (extracellular to periplasm), no gene assigned.
- Hydrogen sulfide [extracellular space] ⇌ Hydrogen sulfide [periplasm]. H2s transport via diffusion (extracellular to periplasm), no gene assigned.
- Hydrogen [extracellular space] ⇌ Hydrogen [periplasm]. Hydrogen transport via diffusion (extracellular to periplasm), no gene assigned.
- 3-hydroxycinnamic acid [extracellular space] ⇌ 3-hydroxycinnamic acid [periplasm]. 3-hydroxycinnamic acid transport via diffusion (extracellular to periplasm), no gene assigned.
- Mercury charged 2 Hg [extracellular space] ⇌ Mercury charged 2 Hg [periplasm]. Mercury (Hg+2) transport via diffusion (extracellular to periplasm), no gene assigned.
- L-Histidine [extracellular space] ⇌ L-Histidine [periplasm]. L-histidine transport via diffusion (extracellular to periplasm), no gene assigned.
- L-Homoserine [extracellular space] ⇌ L-Homoserine [periplasm]. L-homoserine transport via diffusion (extracellular to periplasm), no gene assigned.
- 3-(3-hydroxy-phenyl)propionate [extracellular space] ⇌ 3-(3-hydroxy-phenyl)propionate [periplasm]. 3-(3-hydroxyphenyl)propionate transport via diffusion (extracellular to periplasm), no gene assigned.
- H+ [extracellular space] → H+ [periplasm]. Proton transport via diffusion (extracellular to periplasm), no gene assigned.
- Hexanoate (n-C6:0) [extracellular space] ⇌ Hexanoate (n-C6:0) [periplasm]. Hexanoate transport via diffusion (extracellular to periplasm), no gene assigned.
- Hypoxanthine [extracellular space] ⇌ Hypoxanthine [periplasm]. Hypoxanthine transport via diffusion (extracellular to periplasm), no gene assigned.
- L-Idonate [extracellular space] ⇌ L-Idonate [periplasm]. L-idonate transport via diffusion (extracellular to periplasm), no gene assigned.
- L-Isoleucine [extracellular space] ⇌ L-Isoleucine [periplasm]. L-isoleucine transport via diffusion (extracellular to periplasm), no gene assigned.
- IMP C10H11N4O8P [extracellular space] ⇌ IMP C10H11N4O8P [periplasm]. IMP transport via diffusion (extracellular to periplasm), no gene assigned.
- Indole [extracellular space] ⇌ Indole [periplasm]. Indole transport via diffusion (extracellular to periplasm), no gene assigned.
- Myo-Inositol [extracellular space] ⇌ Myo-Inositol [periplasm]. Inositol transport via diffusion (extracellular to periplasm), no gene assigned.
- Isethionic acid [extracellular space] ⇌ Isethionic acid [periplasm]. Isethionate transport via diffusion (extracellular to periplasm), no gene assigned.
- Potassium [extracellular space] ⇌ Potassium [periplasm]. Potassium transport via diffusion (extracellular to periplasm), no gene assigned.
- L-Lactate [extracellular space] ⇌ L-Lactate [periplasm]. L-lactate transport via diffusion (extracellular to periplasm), no gene assigned.
- L-alanine-D-glutamate [extracellular space] ⇌ L-alanine-D-glutamate [periplasm]. L-alanyl-D-glutamate transport via diffusion (extracellular to periplasm), no gene assigned.
- L-alanine-L-glutamate [extracellular space] ⇌ L-alanine-L-glutamate [periplasm]. L-alanyl-L-glutamate transport via diffusion (extracellular to periplasm), no gene assigned.
- Lactose C12H22O11 [extracellular space] ⇌ Lactose C12H22O11 [periplasm]. Lactose transport via diffusion (extracellular to periplasm), no gene assigned.
- L-Leucine [extracellular space] ⇌ L-Leucine [periplasm]. L-leucine transport via diffusion (extracellular to periplasm), no gene assigned.
- Lipoate [extracellular space] ⇌ Lipoate [periplasm]. Lipoate transport via diffusion (extracellular to periplasm), no gene assigned.
- L-Lysine [extracellular space] ⇌ L-Lysine [periplasm]. L-lysine transport via diffusion (extracellular to periplasm), no gene assigned.
- L-Lyxose [extracellular space] ⇌ L-Lyxose [periplasm]. L-Lyxose transport via diffusion (extracellular to periplasm), no gene assigned.
- D-Malate [extracellular space] ⇌ D-Malate [periplasm]. D-Malate transport via diffusion (extracellular to periplasm), no gene assigned.
- D-Mannose 6-phosphate [extracellular space] ⇌ D-Mannose 6-phosphate [periplasm]. Mannose 6-phosphate transport via diffusion (extracellular to periplasm), no gene assigned.
- 2(alpha-D-Mannosyl)-D-glycerate [extracellular space] ⇌ 2(alpha-D-Mannosyl)-D-glycerate [periplasm]. 2-O-alpha-mannosyl-D-glycerate transport via diffusion (extracellular to periplasm), no gene assigned.
- D-Mannose [extracellular space] ⇌ D-Mannose [periplasm]. D-mannose transport via diffusion (extracellular to periplasm), no gene assigned.
- Melibiose C12H22O11 [extracellular space] ⇌ Melibiose C12H22O11 [periplasm]. Melibiose transport via diffusion (extracellular to periplasm), no gene assigned.
- Methanol [extracellular space] ⇌ Methanol [periplasm]. Methanol transport via diffusion (extracellular to periplasm), no gene assigned.
- D-Methionine [extracellular space] ⇌ D-Methionine [periplasm]. D-methionine transport via diffusion (extracellular to periplasm), no gene assigned.
- L-Methionine Sulfoxide [extracellular space] ⇌ L-Methionine Sulfoxide [periplasm]. L-methionine S-oxide diffusion (extracellular), no gene assigned.
- L-methionine-R-sulfoxide [extracellular space] ⇌ L-methionine-R-sulfoxide [periplasm]. L-methionine R-oxide diffusion (extracellular), no gene assigned.
- L-Methionine [extracellular space] ⇌ L-Methionine [periplasm]. L-methionine transport via diffusion (extracellular to periplasm), no gene assigned.
- Magnesium [extracellular space] ⇌ Magnesium [periplasm]. Magnesium (Mg+2) transport via diffusion (extracellular to periplasm), no gene assigned.
- Minocycline [extracellular space] ⇌ Minocycline [periplasm]. Minocycline transport via diffusion (extracellular to periplasm), no gene assigned.
- S-Methyl-L-methionine [extracellular space] ⇌ S-Methyl-L-methionine [periplasm]. S-methyl-L-methionine transport via diffusion (extracellular to periplasm), no gene assigned.
- D-Mannitol [extracellular space] ⇌ D-Mannitol [periplasm]. Mannitol transport via diffusion (extracellular to periplasm), no gene assigned.
- Molybdate [extracellular space] ⇌ Molybdate [periplasm]. Molybdate transport via diffusion (extracellular to periplasm), no gene assigned.
- Methanesulfonate [extracellular space] ⇌ Methanesulfonate [periplasm]. Methanesulfonate transport via diffusion (extracellular to periplasm), no gene assigned.
- Nitrous oxide [extracellular space] ⇌ Nitrous oxide [periplasm]. Nitrious oxide transport via diffusion (extracellular to periplasm), no gene assigned.
- Nicotinate [extracellular space] ⇌ Nicotinate [periplasm]. Nicotinic acid transport via diffusion (extracellular to periplasm), no gene assigned.
- Ammonium [extracellular space] ⇌ Ammonium [periplasm]. Ammonia transport via diffusion (extracellular to periplasm), no gene assigned.
- Nickel [extracellular space] ⇌ Nickel [periplasm]. Nickel transport via diffusion (extracellular to periplasm), no gene assigned.
- NMN C11H14N2O8P [extracellular space] ⇌ NMN C11H14N2O8P [periplasm]. NMN transport via diffusion (extracellular to periplasm), no gene assigned.
- Nitrite [extracellular space] ⇌ Nitrite [periplasm]. Nitrite transport via diffusion (extracellular to periplasm), no gene assigned.
- Nitrate [extracellular space] ⇌ Nitrate [periplasm]. Nitrate transport via diffusion (extracellular to periplasm), no gene assigned.
- Superoxide anion [extracellular space] ⇌ Superoxide anion [periplasm]. Superoxide anion transport via diffusion (extracellular to periplasm), no gene assigned.
- O2 [extracellular space] ⇌ O2 [periplasm]. Oxygen transport via diffusion (extracellular to periplasm), no gene assigned.
- Octanoate (n-C8:0) [extracellular space] ⇌ Octanoate (n-C8:0) [periplasm]. Octanoate transport via diffusion (extracellular to periplasm), no gene assigned.
- Ornithine [extracellular space] ⇌ Ornithine [periplasm]. Ornithine transport via diffusion (extracellular to periplasm), no gene assigned.
- Orotate C5H3N2O4 [extracellular space] ⇌ Orotate C5H3N2O4 [periplasm]. Orotate transport via diffusion (extracellular to periplasm), no gene assigned.
- Phenylacetaldehyde [extracellular space] ⇌ Phenylacetaldehyde [periplasm]. Phenethylacetaldehyde transport via diffusion (extracellular to periplasm), no gene assigned.
- Phenethylamine [extracellular space] ⇌ Phenethylamine [periplasm]. Phenethylamine transport via diffusion (extracellular to periplasm), no gene assigned.
- L-Phenylalanine [extracellular space] ⇌ L-Phenylalanine [periplasm]. L-phenylalanine transport via diffusion (extracellular to periplasm), no gene assigned.
- (R)-Pantothenate [extracellular space] ⇌ (R)-Pantothenate [periplasm]. Pantothenate transport via diffusion (extracellular to periplasm), no gene assigned.
- Propanal [extracellular space] ⇌ Propanal [periplasm]. Propanal transport via diffusion (extracellular to periplasm), no gene assigned.
- Propionate (n-C3:0) [extracellular space] ⇌ Propionate (n-C3:0) [periplasm]. Propionate transport via diffusion, no gene assigned.
- Phenylpropanoate [extracellular space] ⇌ Phenylpropanoate [periplasm]. 3-phenylpropionate transport via diffusion (extracellular to periplasm), no gene assigned.
- Phosphonate [extracellular space] ⇌ Phosphonate [periplasm]. Phosphonate transport via diffusion (extracellular to periplasm), no gene assigned.
- L-Prolinylglycine [extracellular space] ⇌ L-Prolinylglycine [periplasm]. L-Prolinylglycine transport via diffusion (extracellular to periplasm), no gene assigned.
- L-Proline [extracellular space] ⇌ L-Proline [periplasm]. L-proline transport via diffusion (extracellular to periplasm), no gene assigned.
- Psicoselysine [extracellular space] ⇌ Psicoselysine [periplasm]. Psicoselysine transporter via diffusion (extracellular), no gene assigned.
- O-Phospho-L-serine [extracellular space] ⇌ O-Phospho-L-serine [periplasm]. Phospho-L-serine transport via diffusion (extracellular to periplasm), no gene assigned.
- Putrescine [extracellular space] ⇌ Putrescine [periplasm]. Putrescine transport via diffusion (extracellular to periplasm), no gene assigned.
- Pyridoxamine [extracellular space] ⇌ Pyridoxamine [periplasm]. Pyridoxamine transport via diffusion (extracellular), no gene assigned.
- Pyridoxine [extracellular space] ⇌ Pyridoxine [periplasm]. Pyridoxine transport via diffusion (extracellular), no gene assigned.
- Pyridoxal [extracellular space] ⇌ Pyridoxal [periplasm]. Pyridoxal transport via diffusion (extracellular), no gene assigned.
- Pyruvate [extracellular space] ⇌ Pyruvate [periplasm]. Pyruvate transport via diffusion (extracellular to periplasm), no gene assigned.
- Quinate [extracellular space] ⇌ Quinate [periplasm]. Quinate transport via diffusion (extracellular to periplasm), no gene assigned.
- Alpha-D-Ribose 5-phosphate [extracellular space] ⇌ Alpha-D-Ribose 5-phosphate [periplasm]. Ribose 5-phosphate transport via diffusion (extracellular to periplasm), no gene assigned.
- D-Ribose [extracellular space] ⇌ D-Ribose [periplasm]. Ribose transport via diffusion (extracellular to periplasm), no gene assigned.
- L-Rhamnose [extracellular space] ⇌ L-Rhamnose [periplasm]. L-rhamnose transport via diffusion (extracellular to periplasm), no gene assigned.
- D-Sorbitol [extracellular space] ⇌ D-Sorbitol [periplasm]. D-sorbitol transport via diffusion (extracellular to periplasm), no gene assigned.
- Selenate [extracellular space] ⇌ Selenate [periplasm]. Selenate transport via diffusion (extracellular to periplasm), no gene assigned.
- L-Serine [extracellular space] ⇌ L-Serine [periplasm]. L-serine transport via diffusion (extracellular to periplasm), no gene assigned.
- Shikimate [extracellular space] ⇌ Shikimate [periplasm]. Shikimate transport via diffusion (extracellular to periplasm), no gene assigned.
- Selenite [extracellular space] ⇌ Selenite [periplasm]. Selenite transport via diffusion (extracellular to periplasm), no gene assigned.
- Sulfur dioxide [extracellular space] ⇌ Sulfur dioxide [periplasm]. SO2 transport via diffusion (extracellular to periplasm), no gene assigned.
- Sulfite [extracellular space] ⇌ Sulfite [periplasm]. Sulfite transport via diffusion (extracellular to periplasm), no gene assigned.
- Sulfate [extracellular space] ⇌ Sulfate [periplasm]. Sulfate transport via diffusion (extracellular to periplasm), no gene assigned.
- Spermidine [extracellular space] ⇌ Spermidine [periplasm]. Spermidine transport via diffusion (extracellular to periplasm), no gene assigned.
- Sucrose C12H22O11 [extracellular space] ⇌ Sucrose C12H22O11 [periplasm]. Sucrose transport transport via diffusion (extracellular to periplasm), no gene assigned.
- Sulfoacetate [extracellular space] ⇌ Sulfoacetate [periplasm]. Sulfoaceate transport via diffusion (extracellular to periplasm), no gene assigned.
- D-tartrate [extracellular space] ⇌ D-tartrate [periplasm]. D-tartrate transport via diffusion (extracellular to periplasm), no gene assigned.
- L-tartrate [extracellular space] ⇌ L-tartrate [periplasm]. Tartrate transport via diffusion (extracellular to periplasm), no gene assigned.
- Taurine C2H7NO3S [extracellular space] ⇌ Taurine C2H7NO3S [periplasm]. Taurine transport via diffusion (extracellular to periplasm), no gene assigned.
- Thiocyanate [extracellular space] ⇌ Thiocyanate [periplasm]. Thiocyanate transport via diffusion (extracellular to periplasm), no gene assigned.
- Thymidine C10H14N2O5 [extracellular space] ⇌ Thymidine C10H14N2O5 [periplasm]. Thymidine transport via diffusion (extracellular to periplasm), no gene assigned.
- Thiamin [extracellular space] ⇌ Thiamin [periplasm]. Thiamine transport via diffusion (extracellular to periplasm), no gene assigned.
- L-Threonine O-3-phosphate [extracellular space] ⇌ L-Threonine O-3-phosphate [periplasm]. Phospho-L-threonine transport via diffusion (extracellular to periplasm), no gene assigned.
- L-Threonine [extracellular space] ⇌ L-Threonine [periplasm]. L-threonine transport via diffusion (extracellular to periplasm), no gene assigned.
- Thymine C5H6N2O2 [extracellular space] ⇌ Thymine C5H6N2O2 [periplasm]. Thymine transport via diffusion (extracellular to periplasm), no gene assigned.
- Trimethylamine N-oxide [extracellular space] ⇌ Trimethylamine N-oxide [periplasm]. Trimethylamine N-oxide transport via diffusion (extracellular to periplasm), no gene assigned.
- Trimethylamine [extracellular space] ⇌ Trimethylamine [periplasm]. Trimethylamine transport via diffusion (extracellular to periplasm), no gene assigned.
- Trehalose [extracellular space] ⇌ Trehalose [periplasm]. Trehalose transport via diffusion (extracellular to periplasm), no gene assigned.
- L-Tryptophan [extracellular space] ⇌ L-Tryptophan [periplasm]. L-tryptophan transport via diffusion (extracellular to periplasm), no gene assigned.
- Thiosulfate [extracellular space] ⇌ Thiosulfate [periplasm]. Thiosulfate transport via diffusion (extracellular to periplasm), no gene assigned.
- Tetracycline [extracellular space] ⇌ Tetracycline [periplasm]. Tetracycline transport via diffusion (extracellular to periplasm), no gene assigned.
- Tungstate [extracellular space] ⇌ Tungstate [periplasm]. Tungstate transport via diffusion (extracellular to periplasm), no gene assigned.
- Tyramine [extracellular space] ⇌ Tyramine [periplasm]. Tyramine transport via diffusion (extracellular to periplasm), no gene assigned.
- Phosphotyrosine [extracellular space] ⇌ Phosphotyrosine [periplasm]. Phopho-L-tyrosine transport via diffusion (extracellular to periplasm), no gene assigned.
- L-Tyrosine [extracellular space] ⇌ L-Tyrosine [periplasm]. L-tyrosine transport via diffusion (extracellular to periplasm), no gene assigned.
- UDP-N-acetyl-D-glucosamine [extracellular space] ⇌ UDP-N-acetyl-D-glucosamine [periplasm]. UDP-N-acetyl-D-glucosamine transport via diffusion (extracellular to periplasm), no gene assigned.
- UDP-N-acetyl-D-galactosamine [extracellular space] ⇌ UDP-N-acetyl-D-galactosamine [periplasm]. UDP-N-acetyl-D-galactosamine transport via diffusion (extracellular to periplasm), no gene assigned.
- UDPgalactose [extracellular space] ⇌ UDPgalactose [periplasm]. UDPgalactose transport via diffusion (extracellular to periplasm), no gene assigned.
- UDP-D-glucuronate [extracellular space] ⇌ UDP-D-glucuronate [periplasm]. UDP-D-glucuronate transport via diffusion (extracellular to periplasm), no gene assigned.
- UDPglucose [extracellular space] ⇌ UDPglucose [periplasm]. UDPglucose transport via diffusion (extracellular to periplasm), no gene assigned.
- UMP C9H11N2O9P [extracellular space] ⇌ UMP C9H11N2O9P [periplasm]. UMP transport via diffusion (extracellular to periplasm), no gene assigned.
- Uracil [extracellular space] ⇌ Uracil [periplasm]. Uracil transport via diffusion (extracellular to periplasm), no gene assigned.
- Urea CH4N2O [extracellular space] ⇌ Urea CH4N2O [periplasm]. Urea transport via diffusion (extracellular to periplasm), no gene assigned.
- L-Valine [extracellular space] ⇌ L-Valine [periplasm]. L-valine transport via diffusion (extracellular to periplasm), no gene assigned.
- Xanthine [extracellular space] ⇌ Xanthine [periplasm]. Xanthine transport via diffusion (extracellular to periplasm), no gene assigned.
- Xanthosine 5'-phosphate [extracellular space] ⇌ Xanthosine 5'-phosphate [periplasm]. XMP transport via diffusion (extracellular to periplasm), no gene assigned.
- Xanthosine [extracellular space] ⇌ Xanthosine [periplasm]. Xanthosine transport via diffusion (extracellular to periplasm), no gene assigned.
- D-Xylose [extracellular space] ⇌ D-Xylose [periplasm]. D-xylose transport via diffusion (extracellular to periplasm), no gene assigned.
- L-Xylulose [extracellular space] ⇌ L-Xylulose [periplasm]. L-xylulose transport via diffusion (extracellular to periplasm), no gene assigned.
- Zinc [extracellular space] ⇌ Zinc [periplasm]. Zinc (Zn+2) transport via diffusion (extracellular to periplasm), no gene assigned.